Phenylpropanoid biosynthesis in Frankia sp. (strain CcI3)
Subsystem of Path2Models BMID000000141196, a genome-scale metabolic model of Frankia sp. (strain CcI3). It holds 5 reactions and 2 genes.
The model assigns no subsystems; reactions are grouped by the KEGG pathway of their KEGG reaction, so a group may be only a fragment of its pathway. Arrows are two-way because the pipeline did not curate directions.

1. S-Adenosyl-L-methionine:caffeoyl-CoA 3-O-methyltransferase, EC 2.1.1.104
   H(+) + S-adenosyl-L-homocysteine + feruloyl-CoA <=> S-adenosyl-L-methionine + caffeoyl-CoA  (intracellular)
   Genes: Francci3_3031
   KEGG R01942

2. S-adenosyl-L-methionine:caffeoyl-CoA 3-O-methyltransferase, EC 2.1.1.104
   H(+) + S-adenosyl-L-homocysteine + sinapoyl-CoA(4-) <=> S-adenosyl-L-methionine + 5-hydroxy-feruloyl-CoA  (intracellular)
   Genes: Francci3_3031
   KEGG R06578

3. Donor:hydrogen-peroxide oxidoreductase, EC 1.11.1.21, 1.11.1.7
   4-hydroxycinnamyl alcohol <=> p-hydroxyphenyl lignin  (intracellular)
   Genes: Francci3_1918
   KEGG R04007

4. Donor:hydrogen-peroxide oxidoreductase, EC 1.11.1.21, 1.11.1.7
   coniferol <=> guaiacyl lignin  (intracellular)
   Genes: Francci3_1918
   KEGG R02596

5. Donor:hydrogen-peroxide oxidoreductase, EC 1.11.1.21, 1.11.1.7
   sinapyl alcohol <=> syringal lignin  (intracellular)
   Genes: Francci3_1918
   KEGG R03919